Transport in Lactiplantibacillus plantarum WCFS1
Subsystem of KBase model GCF_000203855.3, a genome-scale metabolic model of Lactiplantibacillus plantarum WCFS1. It holds 68 reactions and 66 genes.
The model file names no subsystems; reactions are grouped by the subsystem or pathway that their identifiers have in BiGG, VMH, KEGG or MetaCyc, so a group may be only a fragment of its pathway.

- H2O [cytosol] + ATP [cytosol] + L-methionine R-oxide [extracellular space] → ADP [cytosol] + Phosphate [cytosol] + H+ [cytosol] + L-methionine R-oxide [cytosol]. L-methionine R-oxide transport via ABC system, encoded by lp_1745 and lp_2351 and lp_2350 and lp_1746.
- H2O [cytosol] + ATP [cytosol] + Pb [cytosol] → ADP [cytosol] + Phosphate [cytosol] + H+ [cytosol] + Pb [extracellular space]. Lead (Pb+2) ABC transporter, encoded by lp_3327 and lp_3363 and lp_3055.
- Glycine [extracellular space] + H+ [extracellular space] ⇌ Glycine [cytosol] + H+ [cytosol]. glycine transport in/out via proton symport (EC 2.A.3.1.-), encoded by lp_3324 or (lp_3339 and lp_2240 and lp_1811).
- H2O [cytosol] + ATP [cytosol] + L-alanylglycine [extracellular space] → ADP [cytosol] + Phosphate [cytosol] + H+ [cytosol] + L-alanylglycine [cytosol]. oligopeptide-transporting ATPase (EC 3.6.3.23, 3.A.1.5.-), encoded by lp_1265 or lp_1263 or lp_1264 or (lp_0200 and lp_3686 and lp_0201 and lp_1261 and lp_0018 and lp_0783 and lp_0092).
- H2O [cytosol] + ATP [cytosol] + ala-L-Thr-L [extracellular space] → ADP [cytosol] + Phosphate [cytosol] + H+ [cytosol] + ala-L-Thr-L [cytosol]. Dipeptide transport via ABC system (ala-thr) (EC 3.A.1.5.-), encoded by lp_1265 or lp_1263 or lp_1264 or (lp_0200 and lp_3686 and lp_0201 and lp_1261 and lp_0018 and lp_0783 and lp_0092).
- H2O [cytosol] + ATP [cytosol] + ala-L-glu-L [extracellular space] → ADP [cytosol] + Phosphate [cytosol] + H+ [cytosol] + ala-L-glu-L [cytosol]. Dipeptide transport via ABC system (ala-glu) (EC 3.A.1.5.-), encoded by lp_1265 or lp_1263 or lp_1264 or (lp_0200 and lp_3686 and lp_0201 and lp_1261 and lp_0018 and lp_0783 and lp_0092).
- Phosphoenolpyruvate [cytosol] + Salicin [extracellular space] ⇌ Pyruvate [cytosol] + Salicin-6P [cytosol]. salicin transport via PEP:Pyr PTS, encoded by lp_0905 and lp_3527 and lp_3133 and lp_3513 and lp_0886 and lp_1274.
- H+ [extracellular space] + L-Leucine [extracellular space] ⇌ H+ [cytosol] + L-Leucine [cytosol]. Branched chain amino acid:H+ symporter (Leucine), encoded by lp_2213 and lp_3466 and lp_0399.
- H2O [cytosol] + ATP [cytosol] + Cys-Gly [extracellular space] → ADP [cytosol] + Phosphate [cytosol] + H+ [cytosol] + Cys-Gly [cytosol]. oligopeptide-transporting ATPase (EC 3.6.3.23, 3.A.1.5.-), encoded by lp_1265 or lp_1263 or lp_1264 or (lp_0200 and lp_3686 and lp_0201 and lp_1261 and lp_0018 and lp_0783 and lp_0092).
- NH3 [extracellular space] ⇌ NH3 [cytosol]. Ammonia transport via diffusion, encoded by lp_0349.
- H2O [cytosol] + ATP [cytosol] + Gly-Met [extracellular space] → ADP [cytosol] + Phosphate [cytosol] + H+ [cytosol] + Gly-Met [cytosol]. oligopeptide-transporting ATPase (EC 3.6.3.23, 3.A.1.5.-), encoded by lp_1265 or lp_1263 or lp_1264 or (lp_0200 and lp_3686 and lp_0201 and lp_1261 and lp_0018 and lp_0783 and lp_0092).
- 0.5 O2 [cytosol] + 2.5 H+ [cytosol] + Ubiquinol-8 [cytosol] → H2O [cytosol] + 2.5 H+ [extracellular space] + Ubiquinone-8 [cytosol]. cytochrome oxidase bo3 (ubiquinol-8: 2.5 protons), encoded by (lp_1126 and lp_1125) or (lp_1128 and lp_1129).
- H2O [cytosol] + ATP [cytosol] + Choline sulfate [extracellular space] → ADP [cytosol] + Phosphate [cytosol] + H+ [cytosol] + Choline sulfate [cytosol]. Choline ABC transport, encoded by lp_1607 and lp_1609 and lp_1610 and lp_1608.
- H2O [cytosol] + ATP [cytosol] + ala-L-asp-L [extracellular space] → ADP [cytosol] + Phosphate [cytosol] + H+ [cytosol] + ala-L-asp-L [cytosol]. oligopeptide-transporting ATPase (EC 3.6.3.23, 3.A.1.5.-), encoded by lp_1265 or lp_1263 or lp_1264 or (lp_0200 and lp_3686 and lp_0201 and lp_1261 and lp_0018 and lp_0783 and lp_0092).
- H+ [extracellular space] + L-Isoleucine [extracellular space] ⇌ H+ [cytosol] + L-Isoleucine [cytosol]. Branched chain amino acid:H+ symporter (Isoleucine), encoded by lp_2213 and lp_3466 and lp_0399.
- H2O [cytosol] + ATP [cytosol] + Gly-Phe [extracellular space] → ADP [cytosol] + Phosphate [cytosol] + H+ [cytosol] + Gly-Phe [cytosol]. Gly-Phe ABC transporters (EC 3.A.1.5.-), encoded by lp_1265 or lp_1263 or lp_1264 or (lp_0200 and lp_3686 and lp_0201 and lp_1261 and lp_0018 and lp_0783 and lp_0092).
- H+ [extracellular space] + D-Serine [extracellular space] ⇌ H+ [cytosol] + D-Serine [cytosol]. D-serine transport via proton symport (EC 2.A.3.1.-), encoded by lp_3339 and lp_2240 and lp_1811.
- L-Serine [extracellular space] + H+ [extracellular space] ⇌ L-Serine [cytosol] + H+ [cytosol]. SERt2 (EC 2.A.42.-.-), encoded by (lp_3339 and lp_2240 and lp_1811) or lp_0502.
- H2O [cytosol] + ATP [cytosol] + Ferrichrome [extracellular space] → ADP [cytosol] + Phosphate [cytosol] + H+ [cytosol] + Ferrichrome [cytosol]. ferrichrome transport via ABC system, encoded by lp_3106.
- H2O [cytosol] + ATP [cytosol] + Gly-Cys [extracellular space] → ADP [cytosol] + Phosphate [cytosol] + H+ [cytosol] + Gly-Cys [cytosol]. Gly-Cys ABC transporters (EC 3.A.1.5.-), encoded by lp_1265 or lp_1263 or lp_1264 or (lp_0200 and lp_3686 and lp_0201 and lp_1261 and lp_0018 and lp_0783 and lp_0092).
- H+ [extracellular space] + XAN [extracellular space] ⇌ H+ [cytosol] + XAN [cytosol]. Xanthine ion-coupled transport (EC 2.A.40.-.-), encoded by lp_2710.
- H2O [cytosol] + ATP [cytosol] + Gly-Gln [extracellular space] → ADP [cytosol] + Phosphate [cytosol] + H+ [cytosol] + Gly-Gln [cytosol]. oligopeptide-transporting ATPase (EC 3.6.3.23, 3.A.1.5.-), encoded by lp_1265 or lp_1263 or lp_1264 or (lp_0200 and lp_3686 and lp_0201 and lp_1261 and lp_0018 and lp_0783 and lp_0092).
- H+ [extracellular space] + Allantoin [extracellular space] ⇌ H+ [cytosol] + Allantoin [cytosol]. allantoin transport in via proton symport, encoded by lp_3374.
- H+ [extracellular space] + Riboflavin [extracellular space] ⇌ H+ [cytosol] + Riboflavin [cytosol]. riboflavin transport in via proton symport, encoded by lp_1887.
- H2O [cytosol] + ATP [cytosol] + Vitamin B12r [extracellular space] → ADP [cytosol] + Phosphate [cytosol] + H+ [cytosol] + Vitamin B12r [cytosol]. ATP phosphohydrolase (vitamin B12-importing) (EC 3.6.3.33), encoded by lp_1476.
- H+ [extracellular space] + D-Alanine [extracellular space] ⇌ H+ [cytosol] + D-Alanine [cytosol]. D-alanine transport via proton symport (EC 2.A.3.1.-), encoded by (lp_1811 and lp_2240 and lp_3339) or (lp_3339 and lp_2240 and lp_1811).
- H+ [extracellular space] + Cytosine [extracellular space] ⇌ H+ [cytosol] + Cytosine [cytosol]. cytosine transport in via proton symport, encoded by lp_3374.
- L-Malate [extracellular space] + Na+ [extracellular space] ⇌ L-Malate [cytosol] + Na+ [cytosol]. Na+/malate symporter, encoded by lp_1087 and lp_1102 and lp_0056.
- H+ [extracellular space] + L-Malate [extracellular space] ⇌ H+ [cytosol] + L-Malate [cytosol]. Maltose permease MAL31 (EC 2.A.56.-.-), encoded by lp_1087 and lp_1102 and lp_0056.
- H+ [extracellular space] + Thiamin [extracellular space] ⇌ H+ [cytosol] + Thiamin [cytosol]. Thiamine transporter, encoded by lp_3374.
- H2O [cytosol] + ATP [cytosol] + Thyminose [extracellular space] → ADP [cytosol] + Phosphate [cytosol] + H+ [cytosol] + Thyminose [cytosol]. monosaccharide-transporting ATPase (EC 3.6.3.17), encoded by lp_3659.
- Arsenate [cytosol] → Arsenate [extracellular space]. Arsenate transporter, encoded by pWCFS103_13.
- Zn2+ [cytosol] + H+ [extracellular space] + K+ [extracellular space] ⇌ Zn2+ [extracellular space] + H+ [cytosol] + K+ [cytosol]. ZN2t4, encoded by lp_3288.
- H2O [cytosol] + ATP [cytosol] + Gly-Tyr [extracellular space] → ADP [cytosol] + Phosphate [cytosol] + H+ [cytosol] + Gly-Tyr [cytosol]. Gly-Try ABC transporters (EC 3.A.1.5.-), encoded by lp_1265 or lp_1263 or lp_1264 or (lp_0200 and lp_3686 and lp_0201 and lp_1261 and lp_0018 and lp_0783 and lp_0092).
- H+ [cytosol] + Na+ [extracellular space] ⇌ H+ [extracellular space] + Na+ [cytosol]. Proton sodium antiport, encoded by (lp_0815 and lp_2674 and lp_2608) or (lp_0815 and lp_2674 and lp_2608).
- H+ [extracellular space] + BET [extracellular space] ⇌ H+ [cytosol] + BET [cytosol]. Glycine betaine transport via proton symport, reversible (EC 2.A.1.6.-), encoded by lp_3324.
- Co2+ [cytosol] ⇌ Co2+ [extracellular space]. cobalt transport in/out via permease (no H+), encoded by lp_2565 and lp_2206.
- H2O [cytosol] + ATP [cytosol] + L-Methionine S-oxide [extracellular space] → ADP [cytosol] + Phosphate [cytosol] + H+ [cytosol] + L-Methionine S-oxide [cytosol]. L-methionine S-oxide transport via ABC system, encoded by lp_1745 and lp_2351 and lp_2350 and lp_1746.
- 2-Oxoglutarate [extracellular space] + H+ [extracellular space] ⇌ 2-Oxoglutarate [cytosol] + H+ [cytosol]. Transport of a-ketoglutarate, extracellular (EC 2.A.1.6.-), encoded by lp_1087 and lp_1102 and lp_0056.
- H2O [cytosol] + ATP [cytosol] + Ala-Leu [extracellular space] → ADP [cytosol] + Phosphate [cytosol] + H+ [cytosol] + Ala-Leu [cytosol]. oligopeptide-transporting ATPase (EC 3.6.3.23, 3.A.1.5.-), encoded by lp_1265 or lp_1263 or lp_1264 or (lp_0200 and lp_3686 and lp_0201 and lp_1261 and lp_0018 and lp_0783 and lp_0092).
- H+ [extracellular space] + K+ [extracellular space] + Cd2+ [cytosol] ⇌ H+ [cytosol] + K+ [cytosol] + Cd2+ [extracellular space]. cadminum transport out via antiport, encoded by lp_3288.
- H2O [cytosol] + ATP [cytosol] + gly-asp-L [extracellular space] → ADP [cytosol] + Phosphate [cytosol] + H+ [cytosol] + gly-asp-L [cytosol]. oligopeptide-transporting ATPase (EC 3.6.3.23), encoded by lp_1265 or lp_1263 or lp_1264 or (lp_0200 and lp_3686 and lp_0201 and lp_1261 and lp_0018 and lp_0783 and lp_0092).
- H+ [extracellular space] + Nitrate [extracellular space] ⇌ H+ [cytosol] + Nitrate [cytosol]. nitrate transport in via proton symport, encoded by lp_1481.
- H+ [extracellular space] + HYXN [extracellular space] ⇌ H+ [cytosol] + HYXN [cytosol]. Hypoxanthine ion-coupled transport, encoded by lp_0848 and lp_2712.
- H2O [cytosol] + ATP [cytosol] + gly-pro-L [extracellular space] → ADP [cytosol] + Phosphate [cytosol] + H+ [cytosol] + gly-pro-L [cytosol]. Dipeptide transport via ABC system (gly-pro-L) (EC 3.A.1.5.-), encoded by lp_1265 or lp_1263 or lp_1264 or (lp_0200 and lp_3686 and lp_0201 and lp_1261 and lp_0018 and lp_0783 and lp_0092).
- H2O [cytosol] + ATP [cytosol] + D-Ribose [cytosol] → ADP [cytosol] + Phosphate [cytosol] + H+ [cytosol] + D-Ribose [extracellular space]. D-ribose transport out via ABC system (EC 3.A.1.2.-), encoded by lp_3659.
- H2O [cytosol] + ATP [cytosol] + Gly-Leu [extracellular space] → ADP [cytosol] + Phosphate [cytosol] + H+ [cytosol] + Gly-Leu [cytosol]. Gly-Leu ABC transporters (EC 3.A.1.5.-), encoded by lp_1265 or lp_1263 or lp_1264 or (lp_0200 and lp_3686 and lp_0201 and lp_1261 and lp_0018 and lp_0783 and lp_0092).
- H2O [cytosol] + ATP [cytosol] + BIOT [extracellular space] → ADP [cytosol] + Phosphate [cytosol] + H+ [cytosol] + BIOT [cytosol]. Biotin ABC transporter, encoded by lp_0336.
- H2O [cytosol] + ATP [cytosol] + Mn2+ [extracellular space] → ADP [cytosol] + Phosphate [cytosol] + Mn2+ [cytosol] + H+ [cytosol]. ABC-type manganese permease complex (EC 3.6.3.35, 3.A.1.15.-, 7.2.2.c), encoded by lp_1097 and lp_1095 and lp_1096.
- O2 [extracellular space] ⇌ O2 [cytosol]. O2 transport via diffusion, no gene assigned.
- H2O [cytosol] + ATP [cytosol] + Vitamin B12 [extracellular space] → ADP [cytosol] + Phosphate [cytosol] + H+ [cytosol] + Vitamin B12 [cytosol]. Vitamin ABC transport, encoded by lp_1476.
- H+ [extracellular space] + Choline [extracellular space] ⇌ H+ [cytosol] + Choline [cytosol]. choline transport via proton symport, encoded by lp_3324.
- H2O [cytosol] + ATP [cytosol] + gly-glu-L [extracellular space] → ADP [cytosol] + Phosphate [cytosol] + H+ [cytosol] + gly-glu-L [cytosol]. Dipeptide transport via ABC system (gly-glu), encoded by lp_1265 or lp_1263 or lp_1264 or (lp_0200 and lp_3686 and lp_0201 and lp_1261 and lp_0018 and lp_0783 and lp_0092).
- H+ [extracellular space] + L-Valine [extracellular space] ⇌ H+ [cytosol] + L-Valine [cytosol]. L-valine transport in via proton symport, encoded by lp_2213 and lp_3466 and lp_0399.
- H2O [cytosol] + ATP [cytosol] + Ala-Gln [extracellular space] → ADP [cytosol] + Phosphate [cytosol] + H+ [cytosol] + Ala-Gln [cytosol]. oligopeptide-transporting ATPase (EC 3.6.3.23, 3.A.1.5.-), encoded by lp_1265 or lp_1263 or lp_1264 or (lp_0200 and lp_3686 and lp_0201 and lp_1261 and lp_0018 and lp_0783 and lp_0092).
- H+ [extracellular space] + Uracil [extracellular space] ⇌ H+ [cytosol] + Uracil [cytosol]. Uracil permease (EC 2.A.40.-.-), encoded by lp_3374 or lp_2371.
- H2O [cytosol] + ATP [cytosol] + met-L-ala-L [extracellular space] → ADP [cytosol] + Phosphate [cytosol] + H+ [cytosol] + met-L-ala-L [cytosol]. Dipeptide transport via ABC system (met-ala) (EC 3.A.1.5.-), encoded by lp_1265 or lp_1263 or lp_1264 or (lp_0200 and lp_3686 and lp_0201 and lp_1261 and lp_0018 and lp_0783 and lp_0092).
- H2O [cytosol] + ATP [cytosol] + gly-asn-L [extracellular space] → ADP [cytosol] + Phosphate [cytosol] + H+ [cytosol] + gly-asn-L [cytosol]. Dipeptide transport via ABC system (gly-asn) (EC 3.A.1.5.-), encoded by lp_1265 or lp_1263 or lp_1264 or (lp_0200 and lp_3686 and lp_0201 and lp_1261 and lp_0018 and lp_0783 and lp_0092).
- H2O [cytosol] + ATP [cytosol] + Ala-His [extracellular space] → ADP [cytosol] + Phosphate [cytosol] + H+ [cytosol] + Ala-His [cytosol]. oligopeptide-transporting ATPase (EC 3.6.3.23, 3.A.1.5.-), encoded by lp_1265 or lp_1263 or lp_1264 or (lp_0200 and lp_3686 and lp_0201 and lp_1261 and lp_0018 and lp_0783 and lp_0092).
- H+ [extracellular space] + L-Inositol [extracellular space] ⇌ H+ [cytosol] + L-Inositol [cytosol]. Myo-inositol transporter 1, encoded by lp_3611 and lp_3604.
- CO2 [extracellular space] ⇌ CO2 [cytosol]. CO2 transporter via diffusion, no gene assigned.
- Cl- [extracellular space] → Cl- [cytosol]. chlorideion transport out via diffusion, no gene assigned.
- 4-Hydroxy-benzylalcohol [cytosol] → 4-Hydroxy-benzylalcohol [extracellular space]. transport of 4-hydroxybenzyl alcohol [extraorganism-cytosol](passive), no gene assigned.
- Sulfate [extracellular space] + H+ [extracellular space] → Sulfate [cytosol] + H+ [cytosol]. sulfate transport in via proton symport (EC 2.A.53.-.-), no gene assigned.
- H2O [cytosol] + ATP [cytosol] + Cu2+ [extracellular space] → ADP [cytosol] + Phosphate [cytosol] + Cu2+ [cytosol] + H+ [cytosol]. Copper transport via ABC system, encoded by lp_3327 and lp_3363 and lp_3055.
- H2O [cytosol] + ATP [cytosol] + Cu2+ [cytosol] → ADP [cytosol] + Phosphate [cytosol] + Cu2+ [extracellular space] + H+ [cytosol]. Copper-transporting ATPase (EC 3.6.3.-, 3.6.3.4, 3.A.3.-.-), encoded by lp_3327 and lp_3363 and lp_3055.
- H2O [cytosol] + ATP [cytosol] + Mg [extracellular space] → ADP [cytosol] + Phosphate [cytosol] + H+ [cytosol] + Mg [cytosol]. Mg2+-importing ATPase (EC 3.6.3.2, 7.2.2.m), no gene assigned.
- Mg [cytosol] ⇌ Mg [extracellular space]. magnesium transport in/out via permease (no H+) (EC 1.A.35.-.-), encoded by lp_2565 and lp_2206.

Genes: lp_1745, lp_2351, lp_2350, lp_1746, lp_3327, lp_3363, lp_3055, lp_3324, lp_3339, lp_2240, lp_1811, lp_1265, lp_1263, lp_1264, lp_0200, lp_3686, lp_0201, lp_1261, lp_0018, lp_0783, lp_0092, lp_0905, lp_3527, lp_3133, lp_3513, lp_0886, lp_1274, lp_2213, lp_3466, lp_0399, lp_0349, lp_1126, lp_1125, lp_1128, lp_1129, lp_1607, lp_1609, lp_1610, lp_1608, lp_0502, lp_3106, lp_2710, lp_3374, lp_1887, lp_1476, lp_1087, lp_1102, lp_0056, lp_3659, pWCFS103_13, lp_3288, lp_0815, lp_2674, lp_2608, lp_2565, lp_2206, lp_1481, lp_0848, lp_2712, lp_0336, lp_1097, lp_1095, lp_1096, lp_2371, lp_3611, lp_3604